A KEGG organism pathway
Organism: Chlamydia trachomatis L3/404/LN (Prokaryotes > Bacteria > Chlamydiota > Chlamydia)
The steps and any description are KEGG's general ones. This genome's genes are matched to them by orthology.

[Reactions]
Malonyl-CoA + Acyl-carrier protein => Malonyl-[acyl-carrier protein]. Malonyl-CoA + Acyl-carrier protein <=> CoA + Malonyl-[acyl-carrier protein] (R01626, EC 2.3.1.39). Catalysed by [acyl-carrier-protein] S-malonyltransferase: L3404_00243.
Apo-[acyl-carrier protein] => Acyl-carrier protein. CoA + Apo-[acyl-carrier protein] <=> Adenosine 3',5'-bisphosphate + Acyl-carrier protein (R01625, EC 2.7.8.7). Catalysed by holo-[acyl-carrier protein] synthase: L3404_00101.

[Other genes on the map]
L3404_00241: acyl carrier protein [K02078]

The pathway described above: Mycolic acid biosynthesis - Chlamydia trachomatis L3/404/LN
KEGG pathway ctrn00074
Class: Metabolism > Lipid metabolism
